Organism: Bos taurus
Category: Metabolite Pathway / Metabolic
Propagated by homology from SMP0033233

## Summary
A triglyceride (TG, triacylglycerol, TAG, or triacylglyceride) is an ester derived from glycerol and three fatty acids. Triglycerides are the main constituents of body fat in humans and other animals, as well as vegetable fat. They are also present in the blood to enable the bidirectional transference of adipose fat and blood glucose from the liver, and are a major component of human skin oils. (Wikipedia) De novo biosynthesis of triglycerides is also known as the phosphatidic acid pathway, and it is mainly associated with the liver and adipose tissue. All membrane-localized enzymes are coloured dark green in the image. First, dihydroxyacetone phosphate (or glycerone phosphate) from glycolysis is used by the cytosolic enzyme glycerol-3-phosphate dehydrogenase [NAD(+)] to synthesize sn-glycerol 3-phosphate. Second, the mitochondrial outer membrane enzyme glycerol-3-phosphate acyltransferase esterifies an acyl-group to the sn-1 position of sn-glycerol 3-phosphate to form 1-acyl-sn-glycerol 3-phosphate (lysophosphatidic acid or LPA). The next three steps are localized to the endoplasmic reticulum membrane. The enzyme 1-acyl-sn-glycerol-3-phosphate acyltransferase converts LPA into phosphatidic acid (1,2-diacyl-sn-glycerol 3-phosphate) by esterifying an acyl-group to the sn-2 position of the glycerol backbone. Next, magnesium-dependent phosphatidate phosphatase catalyzes the conversion of phosphatidic acid into diacylglycerol. Last, the enzyme diacylglycerol O-acyltransferase synthesizes triacylglycerol from diacylglycerol and a fatty acyl-CoA.

## Proteins
Glycerol-3-phosphate dehydrogenase [NAD(+)], cytoplasmic (GPD1, Q5EA88)

## Metabolites
cis-Vaccenoyl-CoA; Coenzyme A; DG(18:2(9Z,12Z)/18:1(11Z)/0:0); Dihydroxyacetone phosphate; Eicosadienoyl-CoA; Glycerol 3-phosphate; Hydrogen Ion; Linoleoyl-CoA; LysoPA(18:2(9Z,12Z)/0:0); NAD; NADH; PA(18:2(9Z,12Z)/18:1(11Z)); Phosphate; TG(18:2(9Z,12Z)/18:1(11Z)/20:2(11Z,14Z)); Water

## Reactions among these elements
1. Dihydroxyacetone phosphate + NADH => Glycerol 3-phosphate + NAD; catalyst: Glycerol-3-phosphate dehydrogenase [NAD(+)], cytoplasmic (GPD1)
2. Linoleoyl-CoA + Glycerol 3-phosphate => Coenzyme A + LysoPA(18:2(9Z,12Z)/0:0); catalyst: Glycerol-3-phosphate acyltransferase (GNPAT), glycerol-3-phosphate acyltransferase
3. LysoPA(18:2(9Z,12Z)/0:0) + cis-Vaccenoyl-CoA => Coenzyme A + PA(18:2(9Z,12Z)/18:1(11Z)); catalyst: 1-Acyl-sn-glycerol-3-phosphate acyltransferase
4. PA(18:2(9Z,12Z)/18:1(11Z)) + Water => DG(18:2(9Z,12Z)/18:1(11Z)/0:0) + Phosphate; catalyst: Phosphatidate phosphatase
5. DG(18:2(9Z,12Z)/18:1(11Z)/0:0) + Eicosadienoyl-CoA => TG(18:2(9Z,12Z)/18:1(11Z)/20:2(11Z,14Z)) + Coenzyme A; catalyst: Diacylglycerol O-acyltransferase

## References
PMID 16305752, PMID 16276094, PMID 11860120, PMID 19393038, PMID 11827942, PMID 12077321

Pathway: De Novo Triacylglycerol Biosynthesis TG(18:2(9Z,12Z)/18:1(11Z)/20:2(11Z,14Z)) (SMP0159531)